Methylglyoxal Metabolism in an organism or community that the file does not name
Subsystem of ModelinRefCondition_dna5mtc (SystemsBioinformatics/cbmpy), a genome-scale metabolic model of an organism or community that the file does not name. It holds 3 reactions.
The model file names no subsystems; reactions are grouped by the subsystem or pathway that their identifiers have in BiGG, VMH, KEGG or MetaCyc, so a group may be only a fragment of its pathway.

1. methylglyoxal synthase (MGSA), EC 4.2.3.3
   Dihydroxyacetone phosphate → Phosphate + Methylglyoxal  (cytosol)

2. lactoylglutathione lyase (LGTHL), EC 4.4.1.5
   Reduced glutathione + Methylglyoxal ⇌ (R)-S-Lactoylglutathione  (cytosol)

3. hydroxyacylglutathione hydrolase (GLYOX), EC 3.1.2.6
   H2O + (R)-S-Lactoylglutathione → H+ + Reduced glutathione + D-Lactate  (cytosol)